Exchange and demand reactions in an organism or community that the file does not name
Subsystem of modellotestvelocita (aresio/LASSIE), a genome-scale metabolic model of an organism or community that the file does not name. It holds 898 reactions.

Boundary reactions, compartment01, leaves the system: X2831; X3098; X1915; X1909; X295; X2987; X3597; X2690; X73; X2457; X1637; X1269; X3019; X2461; X3567; X543; X913; X629; X1066; X1146; X2126; X648; X574; X3287; X3628; X3956; X2423; X3419; X2790; X679; X3018; X4031; X3011; X3844; X1906; X3897; X1589; X1548; X3812; X3014; X1269; X1950; X105; X2750; X345; X523; X864; X1194; X3566; X3555; X3878; X3112; X2800; X869; X2698; X426; X2023; X403; X3035; X2782; X2720; X678; X818; X60; X889; X4052; X729; X2421; X808; X3422; X3469; X3927; X1630; X202; X717; X2015; X2713; X270; X3934; X2070; X2475; X2068; X3083; X756; X429; X2096; X3558; X1113; X2864; X714; X5; X1554; X2933; X3245; X309; X1636; X2218; X862; X3324; X3528; X1763; X2360; X3221; X2740; X3292; X2964; X1302; X867; X479; X1128; X1612; X287; X2522; X2989; X3501; X1210; X555; X2316; X2783; X993; X2503; X1023; X1981; X3947; X1243; X2707; X3954; X3801; X1906; X3033; X2073; X1463; X2783; X352; X3338; X943; X4026; X1579; X2408; X2623; X555; X3677; X3001; X374; X820; X2903; X1415; X3548; X2760; X737.

Boundary reactions, compartment01, leaves the system: X746; X1720; X3259; X3168; X3586; X2851; X123; X2931; X933; X3764; X1015; X3176; X2307; X1636; X1830; X3992; X3178; X2087; X2964; X1866; X3819; X3011; X889; X1032; X1436; X2184; X306; X2528; X3989; X2033; X2145; X749; X2555; X1659; X754; X3070; X2338; X2152; X3632; X3953; X2893; X1840; X3220; X4018; X1303; X3273; X1683; X3895; X1486; X3507; X1153; X2913; X3772; X2633; X273; X2089; X3241; X2163; X3122; X37; X2164; X3190; X3131; X1292; X3113; X3487; X557; X1732; X9; X306; X359; X2205; X1224; X437; X1025; X783; X2361; X2833; X3704; X2165; X2350; X3758; X2081; X3015; X1378; X3405; X1040; X253; X3042; X683; X1584; X308; X725; X2520; X849; X3861; X1811; X3371; X3734; X596; X3808; X2621; X3549; X2679; X2208; X1467; X1337; X4048; X24; X746; X1670; X1419; X3935; X1282; X1761; X3426; X1727; X3667; X2900; X3228; X1452; X2795; X1157; X3652; X1826; X1057; X522; X2941; X628; X3772; X3726; X1240; X2028; X2415; X3712; X982; X1953; X1394; X2748; X1505; X3032; X3865; X299; X3749; X3483; X2134; X2749; X948; X1997; X2265.

Boundary reactions, compartment01, leaves the system: X1448; X2835; X3679; X3043; X356; X3504; X3341; X3325; X2411; X2649; X3929; X4019; X3541; X1745; X3850; X2850; X2653; X4; X1268; X1363; X172; X293; X1383; X3644; X1250; X2006; X2378; X627; X3065; X2124; X182; X258; X1188; X2631; X3806; X696; X950; X1283; X3437; X988; X1823; X1004; X2116; X3333; X2659; X2313; X1544; X228; X3460; X980; X1925; X1848; X1601; X4016; X292; X1741; X2840; X82; X1728; X2175; X1939; X1771; X2364; X1107; X306; X2990; X2531; X2379; X1379; X2652; X31; X3513; X875; X2968; X1250; X601; X2095; X1518; X2626; X2637; X748; X2280; X658; X1757; X1126; X445; X3636; X1921; X3591; X909; X2623; X228; X2970; X751; X1000; X156; X1908; X3454; X1668; X1964; X3778; X976; X2579; X4017; X1756; X159; X2216; X65; X2468; X3401; X3160; X3491; X2702; X310; X291; X2978; X2577; X1354; X3249; X2947; X3874; X384; X1035; X3040; X2596; X2588; X3135; X1559; X1075; X601; X4054; X3450; X2069; X719; X1468; X2898; X1985; X3717; X1753; X3272; X2416; X3830; X2797; X802; X1832; X2915; X4079; X1335; X3602; X1444.

Boundary reactions, compartment01, leaves the system: X1826; X2659; X1459; X3721; X2669; X805; X475; X194; X31; X3353; X673; X1148; X3060; X1116; X3364; X3669; X729; X239; X725; X465; X1703; X2345; X4060; X3552; X2520; X2838; X881; X746; X307; X3465; X3787; X2419; X3033; X2024; X3941; X3861; X1313; X1921; X3682; X258; X4032; X3244; X3218; X4090; X1809; X3125; X4085; X2402; X2558; X3688; X2290; X2227; X1462; X4053; X2493; X1509; X1807; X2462; X375; X2501; X835; X562; X787; X3445; X3341; X112; X2272; X301; X3569; X1357; X3239; X2263; X3860; X275; X3150; X2796; X227; X214; X3853; X394; X2052; X572; X2844; X187; X2157; X2450; X2805; X90; X758; X744; X3815; X194; X1310; X1881; X4036; X2437; X919; X2993; X91; X467; X605; X4029; X2176; X1855; X2357; X3260; X502; X457; X1592; X1098; X1132; X3348; X710; X3846; X2654; X3179; X3940; X3205; X2964; X3651; X2444; X154; X3422; X1696; X3786; X2112; X2880; X581; X2675; X2330; X145; X104; X3785; X421; X2559; X242; X1837; X2692; X1581; X3700; X1135; X562; X1389; X4060; X1656; X3332; X0; X3113; X402; X2211.

Boundary reactions, compartment01, leaves the system: X378; X3576; X3565; X27; X2506; X842; X2600; X1163; X816; X167; X2658; X938; X2770; X3140; X3139; X1170; X2803; X2122; X12; X3521; X204; X314; X2795; X1424; X2752; X2938; X2304; X2834; X840; X2630; X3462; X2514; X1950; X3628; X3854; X1063; X3644; X830; X3229; X404; X790; X1996; X2679; X2521; X863; X1071; X1131; X1567; X565; X2787; X1216; X2649; X1209; X1896; X2346; X1588; X3791; X272; X2148; X2073; X156; X1316; X1759; X2021; X1303; X1664; X3763; X693; X3645; X3972; X995; X2273; X1064; X3559; X3962; X3712; X2395; X1234; X887; X1829; X2518; X174; X4008; X2109; X1597; X3312; X497; X2757; X805; X1910; X399; X3573; X1537; X3620; X869; X532; X282; X2464; X821; X3275; X1322; X3254; X2209; X3223; X2519; X1400; X165; X3049; X2609; X2963; X3920; X200; X3094; X1047; X3054; X666; X109; X1633; X2906; X2544; X3163; X672; X2204; X906; X269; X2768; X668; X1318; X3750; X959; X2259; X2071; X201; X2385; X905; X236; X632; X2582; X601; X2923; X2591; X3244; X164; X3231; X1851; X781; X721; X286; X1111; X3032.

Boundary reactions, compartment01, leaves the system: X2553; X3331; X2556; X1130; X3560; X469; X3083; X864; X2570; X2423; X1859; X436; X1888; X2305; X3606; X283; X55; X561; X852; X1232; X4074; X2814; X1756; X3946; X1088; X2905; X3055; X3571; X2758; X3317; X552; X2571; X1026; X943; X2753; X82; X2500; X1486; X2578; X1948; X1510; X2406; X1142; X1693; X2082; X1765; X1282; X3278; X2648; X535; X1917; X1670; X2574; X43; X3393; X843; X502; X509; X2485; X1667; X3449; X1796; X3013; X890; X3168; X929; X2343; X78; X1751; X2846; X2100; X1697; X2288; X3805; X164; X3586; X2633; X1703; X3947; X602; X1067; X3613; X3402; X3400; X3109; X2612; X1591; X2292; X1419; X182; X646; X4003; X3496; X1326; X3121; X841; X2435; X2674; X4031; X563; X1071; X2388; X3092; X3496; X1029; X836; X2193; X3768; X564; X2275; X433; X276; X1158; X3966; X3852; X328; X574; X236; X793; X2751; X1534; X2735; X1483; X2127; X3099; X3830; X1768; X3727; X647; X1239; X949; X1698; X1284; X735; X1523; X3806; X3358; X2545; X2273; X3183; X163; X599; X2798; X3398; X3494; X202; X2140; X993.